Model Exported from COBRA Toolbox (emilpaulitz/PCM): MetaCyc:L-phenylalanine degradation III
Organism: an organism or community that the file does not name
4 reactions and 2 genes.

- alpha-Ketoglutarate, 2-Oxoglutarate + Phenylalanine + 0.0205236 prot_G00607 → Glutamate + Phenylpyruvate in the chloroplast. L-Phenylalanine:2-oxoglutarate aminotransferase (EC 2.6.1.1, 2.6.1.9), encoded by ATShahdara_2G21450. Rhea 25152, 25153; KEGG R00694; MetaNetX MNXR126234.
- Glutamate + Phenylpyruvate + 0.0205236 prot_G00607 → alpha-Ketoglutarate, 2-Oxoglutarate + Phenylalanine in the chloroplast. L-Phenylalanine:2-oxoglutarate aminotransferase (reversible) (EC 2.6.1.1, 2.6.1.9), encoded by ATShahdara_2G21450. Rhea 25152, 25153; KEGG R00694; MetaNetX MNXR126234.
- alpha-Ketoglutarate, 2-Oxoglutarate + Phenylalanine + 0.0206248 prot_G01098 → Glutamate + Phenylpyruvate in the chloroplast. L-Phenylalanine:2-oxoglutarate aminotransferase (EC 2.6.1.1, 2.6.1.9), encoded by ATShahdara_4G38910. Rhea 25152, 25153; KEGG R00694; MetaNetX MNXR126234.
- Glutamate + Phenylpyruvate + 0.0206248 prot_G01098 → alpha-Ketoglutarate, 2-Oxoglutarate + Phenylalanine in the chloroplast. L-Phenylalanine:2-oxoglutarate aminotransferase (reversible) (EC 2.6.1.1, 2.6.1.9), encoded by ATShahdara_4G38910. Rhea 25152, 25153; KEGG R00694; MetaNetX MNXR126234.

Genes: ATShahdara_2G21450, ATShahdara_4G38910